One subsystem of AGORA2 Salmonella enterica subsp enterica serovar Enteritidis str 485549 17, a genome-scale metabolic model of Salmonella enterica subsp enterica serovar Enteritidis str 485549 17, version 2.01: 13 reactions and 14 genes.

1. 4-amino-5-hydroxymethyl-2-methylpyrimidine synthetase
   5-amino-1-(5-phospho-D-ribosyl)imidazole + Water -> 4-Amino-5-hydroxymethyl-2-methylpyrimidine + glycolaldehyde + 0.5 O2 + hydrogenphosphate  (cytosol)
   Genes: SEEE4917_RS42995

2. hydroxymethylpyrimidine kinase (ATP), EC 2.7.1.49
   4-Amino-5-hydroxymethyl-2-methylpyrimidine + ATP -> 4-Amino-2-methyl-5-phosphomethylpyrimidine + ADP + proton  (cytosol)
   Genes: SEEE4917_RS38855

3. phosphomethylpyrimidine kinase, EC 2.7.4.7
   4-Amino-2-methyl-5-phosphomethylpyrimidine + ATP -> 2-Methyl-4-amino-5-hydroxymethylpyrimidine diphosphate + ADP  (cytosol)
   Genes: 910413.3.3188_18.peg

4. thiamine-phosphate diphosphorylase, EC 2.5.1.3
   2-Methyl-4-amino-5-hydroxymethylpyrimidine diphosphate + 4-Methyl-5-(2-phosphoethyl)-thiazole + proton -> Diphosphate + Thiamin monophosphate  (cytosol)
   Genes: SEEE4917_RS43000

5. thiamine-phosphate kinase, EC 2.7.4.16
   ATP + Thiamin monophosphate -> ADP + Thiamine diphosphate  (cytosol)
   Genes: SEEE4917_RS31425

6. Thiamine-phosphate diphosphorylase
   2-Methyl-4-amino-5-hydroxymethylpyrimidine diphosphate + 4-Methyl-5-[2-(phosphonooxy)ethyl]-1,3-thiazole-2-carboxylate + 2 proton <-> Carbon dioxide + Diphosphate + Thiamin monophosphate  (cytosol)
   Genes: 910413.3.4093_5.peg

7. 4-amino-2-methyl-5-phosphomethylpyrimidine synthetase
   5-amino-1-(5-phospho-D-ribosyl)imidazole + Water + Nicotinamide adenine dinucleotide -> 4-Amino-2-methyl-5-phosphomethylpyrimidine + 2 Formate + 3 proton + Nicotinamide adenine dinucleotide - reduced  (cytosol)

8. 4-amino-2-methyl-5-phosphomethylpyrimidine synthetase
   5-amino-1-(5-phospho-D-ribosyl)imidazole + S-Adenosyl-L-methionine -> 4-Amino-2-methyl-5-phosphomethylpyrimidine + carbon monoxide + 5-Deoxyadenosine + Formate + 2 proton + L-methionine  (cytosol)
   Genes: 910413.3.4092_16.peg

9. hydroxyethylthiazole kinase, EC 2.7.1.50
   4-Methyl-5-(2-hydroxyethyl)-thiazole + ATP -> 4-Methyl-5-(2-phosphoethyl)-thiazole + ADP + proton  (cytosol)
   Genes: SEEE4917_RS38860

10. tRNA uracil 4-sulfurtransferase
   Adenylyl-[ThiS protein] + S-sulfanylcysteine-[IscS protein] + Nicotinamide adenine dinucleotide phosphate - reduced <-> AMP + HS-[IscS protein] + Nicotinamide adenine dinucleotide phosphate + Thiocarboxy-[ThiS protein]  (cytosol)
   Genes: 910413.3.1602_21.peg

11. Thiazole synthase
   1-deoxy-D-xylulose 5-phosphate + Iminoglycine + Thiocarboxy-[ThiS protein] <-> 2-[(2R,5Z)-2-Carboxy-4-methylthiazol-5(2H)-ylidene]ethyl phosphate + 2 Water + proton + [ThiS protein]  (cytosol)
   Genes: 910413.3.4096.peg

12. thiazole phosphate synthesis
   ATP + L-cysteine + 1-deoxy-D-xylulose 5-phosphate + L-tyrosine -> 4-Hydroxy-benzyl alcohol + 4-Methyl-5-(2-phosphoethyl)-thiazole + L-alanine + AMP + Carbon dioxide + Water + proton + Diphosphate  (cytosol)
   Genes: unknown gene and SEEE4917_RS43010 and unknown gene and SEEE4917_RS43015 and unknown gene and SEEE4917_RS43005

13. thiamine kinase, EC 2.7.1.89
   ATP + Thiamin -> ADP + proton + Thiamin monophosphate  (cytosol)
   Genes: SEEE4917_RS36660

Genes: SEEE4917_RS42995, 910413.3.4092_16.peg, 910413.3.4096.peg, SEEE4917_RS38860, SEEE4917_RS38855, 910413.3.3188_18.peg, 910413.3.1602_21.peg, SEEE4917_RS43010, SEEE4917_RS43015, SEEE4917_RS43005, SEEE4917_RS36660, SEEE4917_RS31425, SEEE4917_RS43000, 910413.3.4093_5.peg

Subsystem: Thiamine metabolism